147206.0 (lanl/friendlyNets), a genome-scale metabolic model of Collinsella stercoris: subsystems with one or two reactions
The model file names no subsystems; reactions are grouped by the subsystem or pathway that their identifiers have in BiGG, VMH, KEGG or MetaCyc, so a group may be only a fragment of its pathway.

1. S-ribosylhomocysteine lyase, EC 4.4.1.21
   S-Ribosylhomocysteine => Homocysteine + 4-5-dihydroxy-2-3-pentanedione  (cytosol)
   Genes: NQ498_RS04885 [WP_006719670.1]
Subsystem: S-adenosyl-L-methionine cycle I

1. diphosphate phosphohydrolase, EC 3.6.1.1
   H2O + PPi => 2 Phosphate + H+  (cytosol)
   Genes: NQ498_RS04355 [WP_006719328.1]
Subsystem: (aminomethyl)phosphonate degradation

1. ATP:acetate phosphotransferase, EC 2.7.2.1, 2.7.2.15
   ATP + Acetate <=> Acetylphosphate + ADP  (cytosol)
   Genes: NQ498_RS07200 [WP_006720394.1]
2. acetyl-CoA:phosphate acetyltransferase, EC 2.3.1.8
   Phosphate + Acetyl-CoA <=> CoA + Acetylphosphate  (cytosol)
   Genes: pta [WP_006720396.1]
Subsystem: Taurine and hypotaurine metabolism

1. acetaldehyde:NAD+ oxidoreductase (CoA-acetylating), EC 1.2.1.10
   Acetaldehyde + NAD + CoA <=> NADH + Acetyl-CoA + H+  (cytosol)
   Genes: adhE [WP_006721283.1] or adhE [WP_006721283.1]
2. L-Phenylalanine:2-oxoglutarate aminotransferase, EC 2.6.1.1, 2.6.1.5, 2.6.1.57
   2-Oxoglutarate + L-Phenylalanine <=> L-Glutamate + Phenylpyruvate  (cytosol)
   Genes: NQ498_RS04645 [WP_006719516.1] or NQ498_RS08010 [WP_006721080.1] or NQ498_RS10280 [WP_006721605.1] or NQ498_RS04645 [WP_006719516.1] or hisC [WP_040360520.1]
Subsystem: Phenylalanine metabolism

1. UDP-N-acetyl-D-mannosamine:N-acetyl-beta-D-glucosaminyldiphosphoundecaprenol beta-1,4-N-acetylmannosaminyltransferase, EC 2.4.1.187
   UDP-N-acetyl-D-mannosamine + Undecaprenyl diphospho N-acetyl-glucosamine <=> N-Acetyl-beta-D-mannosaminyl-1,4-N-acetyl-D- glucosaminyldiphosphoundecaprenol + UDP  (cytosol)
   Genes: NQ498_RS02410 [WP_006720630.1]
Subsystem: poly(ribitol phosphate) wall teichoic acid biosynthesis I (B. subtilis)

1. Estrone 3-sulfate sulfohydrolase, EC 3.1.6.1, 3.1.6.2
   Estrone 3-sulfate + H2O <=> Sulfate + Estrone + H+  (cytosol)
   Genes: NQ498_RS10015 [WP_083784232.1] or NQ498_RS09930 [WP_006721523.1] or NQ498_RS05435 [WP_040360626.1] or NQ498_RS05430 [WP_006719935.1]
Subsystem: Steroid hormone biosynthesis

1. ATP:riboflavin 5'-phosphotransferase, EC 2.7.1.26
   Riboflavin + ATP => FMN + ADP + H+  (cytosol)
   Genes: ribF [WP_227917805.1]
2. ATP:FMN adenylyltransferase, EC 2.7.7.2
   ATP + FMN => FAD + PPi  (cytosol)
   Genes: ribF [WP_227917805.1]
Subsystem: Riboflavin metabolism

1. UTP:alpha-D-glucose-1-phosphate uridylyltransferase, EC 2.7.7.9
   UTP + Glucose-1-phosphate => UDP-glucose + PPi  (cytosol)
   Genes: NQ498_RS06675 [WP_006720260.1]
Subsystem: Pentose and glucuronate interconversions

1. 2-Deoxy-D-glucose 6-phosphate phosphohydrolase, EC 3.1.3.68
   2-Deoxy-D-glucose 6-phosphate + H2O => 2-Deoxy-D-glucose + Phosphate + H+  (cytosol)
   Genes: NQ498_RS07610 [WP_006720496.1] or NQ498_RS07620 [WP_006720498.1]
Subsystem: 2-deoxy-D-glucose 6-phosphate degradation

1. L-Proline:tRNA(Pro) ligase (AMP-forming), EC 6.1.1.15
   tRNA(Pro) + ATP + L-Proline => L-Prolyl-tRNA(Pro) + PPi + AMP + 2 H+  (cytosol)
   Genes: NQ498_RS08720 [WP_006721235.1]
Subsystem: Aminoacyl-tRNA biosynthesis

1. Farnesyl diphosphate:Isopentenyl diphosphate farnesyl cistransferase, EC 2.5.1.-
   Farnesyldiphosphate + Isopentenyldiphosphate => trans,trans,cis-Geranylgeranyl diphosphate + PPi + H+  (cytosol)
   Genes: NQ498_RS08745 [WP_006721241.1]
Subsystem: rubber biosynthesis

1. rxn02527, EC 1.1.1.-
   Butanal + NADH + H+ <=> n-Butanol + NAD  (cytosol)
   Genes: NQ498_RS07975 [WP_006721072.1]
Subsystem: Butanoate metabolism

1. Phosphoenolpyruvate:glycerone phosphotransferase, EC 2.7.1.121
   Phosphoenolpyruvate + Glycerone <=> Pyruvate + Glycerone-phosphate  (cytosol)
   Genes: NQ498_RS09180 [WP_006721347.1]
Subsystem: glycerol degradation V

1. L-cysteinylglycine dipeptidase, EC 3.4.11.1, 3.4.11.2, 3.4.11.23
   H2O + Cys-Gly <=> Glycine + L-Cysteine  (cytosol)
   Genes: map [WP_006720333.1] or NQ498_RS09570 [WP_006721432.1]
Subsystem: Glutathione metabolism

1. F(1)-ATPase, EC 3.6.3.14, 7.1.2.2
   ADP [cytosol] + Phosphate [cytosol] + 4 H+ [extracellular space] <=> H2O [cytosol] + ATP [cytosol] + 3 H+ [cytosol]
   Genes: atpB [WP_006721720.1] or NQ498_RS02985 [WP_006721719.1] or (NQ498_RS02975 [WP_006721717.1] and atpD [WP_006721714.1] and atpG [WP_006721715.1] and atpC [WP_006721712.1] and atpA [WP_006721716.1]) or atpF [WP_006721718.1]
2. coupling factors (F0, F1 and CF1), EC 3.6.3.14, 7.1.2.2
   ADP [cytosol] + Phosphate [cytosol] + 4 H+ [extracellular space] => H2O [cytosol] + ATP [cytosol] + 3 H+ [cytosol]
Subsystem: ATP biosynthesis

1. alanine racemase, EC 5.1.1.1
   L-Alanine <=> D-Alanine  (cytosol)
   Genes: alr [WP_006720519.1] or cuyB [WP_006722137.1]
2. D-AlanineD-Alanine ligase (ADP-forming), EC 6.3.2.4
   ATP + 2 D-Alanine => ADP + Phosphate + H+ + Ala-Ala  (cytosol)
   Genes: NQ498_RS03560 [WP_006721845.1]
Subsystem: D-Alanine metabolism

1. D-lactate dehydrogenase, EC 1.1.-.-, 1.1.2.4, 1.1.5.-
   D-Lactate + Ubiquinone-8 => Pyruvate + Ubiquinol-8  (cytosol)
   Genes: NQ498_RS08195 [WP_040361434.1]
Subsystem: superpathway of methylglyoxal degradation

1. geranylgeranyl-diphosphate:isopentenyl-diphosphate transtransferase, EC 2.5.1.81
   Geranylgeranyl diphosphate + Isopentenyldiphosphate => pendp + PPi + H+  (cytosol)
   Genes: NQ498_RS02765 [WP_006720548.1]
Subsystem: ophiobolin F biosynthesis

1. adenosine 3',5'-bisphosphate,sulfite:oxidized-thioredoxin oxidoreductase (3'-phosphoadenosine-5'-phosphosulfate -forming), EC 1.8.4.8
   3-phosphoadenylylsulfate + trdrd => Adenosine 3-5-bisphosphate + H+ + Sulfite + trdox  (cytosol)
   Genes: trxA [WP_006720619.1]
Subsystem: Sulfur metabolism

1. UDP-N-acetyl-D-glucosamine:undecaprenyl-phosphate N-acetyl-D-glucosamine phosphotransferase, EC 2.7.8.33
   UDP-N-acetylglucosamine + Undecaprenylphosphate <=> UMP + Undecaprenyl diphospho N-acetyl-glucosamine  (cytosol)
   Genes: WP_006721613.1
Subsystem: enterobacterial common antigen biosynthesis

1. 2-Phosphoglycolate phosphohydrolase, EC 3.1.3.18
   2-Phosphoglycolate + H2O => Glycolate + Phosphate  (cytosol)
   Genes: NQ498_RS03110 [WP_006721748.1] or NQ498_RS02475 [WP_006720616.1] or NQ498_RS07330 [WP_006720425.1]
Subsystem: Glyoxylate and dicarboxylate metabolism

1. 4-Nitrophenyl phosphate phosphohydrolase, EC 3.1.3.1, 3.1.3.2, 3.1.3.41
   4-Nitrophenyl phosphate + H2O => PNP + Phosphate  (cytosol)
   Genes: NQ498_RS02500 [WP_006720609.1]
Subsystem: Aminobenzoate degradation

1. (R)-3-Hydroxytetradecanoly-[acyl-carrier-protein]:UDP-N-acetyl-glucosamine 3-O-(3-hydroxytetradecanoyl)transferase, EC 2.3.1.129
   HMA + UDP-N-acetylglucosamine + H+ => UDP-3-O-(beta-hydroxymyristoyl)-N-acetylglucosamine + ACP  (cytosol)
   Genes: NQ498_RS08860 [WP_006721268.1]
Subsystem: Lipopolysaccharide biosynthesis

1. acyl-[acyl-carrier-protein] synthetase  (n-C10:0), EC 6.2.1.20
   Decanoate + ATP + ACP => Decanoyl-ACP + PPi + AMP + H+  (cytosol)
   Genes: NQ498_RS08860 [WP_006721268.1]
Subsystem: 9-decynoate biosynthesis

1. ATP:Sedoheptulose 7-phosphate 1-phosphotransferase, EC 2.7.1.11
   ATP + Sedoheptulose7-phosphate => ADP + H+ + Sedoheptulose 1,7-bisphosphate  (cytosol)
   Genes: NQ498_RS07665 [WP_006720510.1]
Subsystem: sedoheptulose bisphosphate bypass

1. rxn43581_c0, EC 1.17.7.3
   Oxidized-flavodoxins + H2O + 1-Hydroxy-2-methyl-2-butenyl 4-diphosphate <=> Reduced-flavodoxins + 2 H+ + 2-C-methyl-D-erythritol2-4-cyclodiphosphate  (cytosol)
   Genes: ispG [WP_006721237.1]
Subsystem: methylerythritol phosphate pathway I

1. UDP-2-acetamido-2,6-dideoxy-beta-L-talose 2-epimerase, EC 5.1.3.28
   UDP-2-acetamido-2,6-dideoxy-beta-L-talose <=> UDP-2-acetamido-2,6-dideoxy-L-galactose(2-)  (cytosol)
   Genes: NQ498_RS02395 [WP_006720633.1]
Subsystem: UDP-N-acetyl-beta-L-fucosamine biosynthesis

1. maltodextrin phosphorylase, EC 2.4.1.1
   Phosphate + Maltotetraose => Glucose-1-phosphate + Amylotriose  (cytosol)
   Genes: NQ498_RS08945 [WP_006721288.1]
Subsystem: glycogen degradation I

1. carbamate hydro-lyase, EC 3.5.1.110, 4.2.1.104
   Carbamate + 2 H+ => CO2 + NH3  (cytosol)
Subsystem: Nitrogen metabolism

1. 6-Amino-2-oxohexanoate cyclation
   2-Oxo-6-aminocaproate => delta1-Piperideine-2-carboxylate + H2O + H+  (cytosol)
Subsystem: Lysine degradation

1. 2-Oxo-4-methyl-3-carboxypentanoate decarboxylation
   2-isopropyl-3-oxosuccinate + H+ => CO2 + 4MOP  (cytosol)
Subsystem: Valine, leucine and isoleucine biosynthesis

1. rxn02989
   2-Amino-3-carboxymuconate semialdehyde => H2O + Quinolinate  (cytosol)
Subsystem: Tryptophan metabolism

1. RXN-8243
   H2O2 + 2-Oxo-6-aminocaproate => 5-Aminopentanoate + H2O + CO2  (cytosol)
Subsystem: L-lysine degradation VII

1. fumarate reductase complex (i.e. FRD, involved in anaerobic respiration, repressed in aerobic respiration), EC 1.3.5.1, 1.3.99.1
   Fumarate + Ubiquinol-8 => Succinate + Ubiquinone-8  (cytosol)
Subsystem: aerobic respiration I (cytochrome c)

1. pyridoxal 5'-phosphate synthase (glutamine hydrolyzing), EC 4.3.3.6
   L-Glutamine + ribose-5-phosphate + Glyceraldehyde3-phosphate => 3 H2O + Phosphate + Pyridoxal phosphate + L-Glutamate + H+  (cytosol)
Subsystem: pyridoxal 5'-phosphate biosynthesis II

1. rxn45106_c0, EC 2.6.1.58
   Pyruvate + L-Histidine => L-Alanine  (cytosol)
Subsystem: L-histidine degradation V

1. phosphate:oxaloacetate carboxy-lyase (phosphorylating), EC 4.1.1.31
   Phosphate + Oxaloacetate => Phosphoenolpyruvate + H2CO3  (cytosol)
Subsystem: mixed acid fermentation

1. rxn41492_c0
   Dehydroalanine => 2-iminiopropanoate  (cytosol)
2. rxn44493_c0
   H2O + 2-iminiopropanoate => NH3 + Pyruvate  (cytosol)
Subsystem: L-methionine biosynthesis I

1. rxn47875_c0
   L-Cysteine => H+ + H2S + Dehydroalanine  (cytosol)
Subsystem: L-cysteine degradation II